A KEGG organism pathway
Organism: Gordonia sp. PS3 (Prokaryotes > Bacteria > Actinomycetota > Gordonia)
Derived from the reference map by orthology, which does not show that the pathway is active here.
Only part of this genome's gene assignments is listed here.

Reaction sequence 1
1. beta-D-Glucose 6-phosphate => D-Glucono-1,5-lactone 6-phosphate. beta-D-Glucose 6-phosphate + NADP+ <=> D-Glucono-1,5-lactone 6-phosphate + NADPH + H+ (R02736, EC 1.1.1.363, 1.1.1.49). Catalysed by glucose-6-phosphate 1-dehydrogenase: zwf (ACE11G_09150). Alternatively: beta-D-Glucose 6-phosphate + NAD+ <=> D-Glucono-1,5-lactone 6-phosphate + NADH + H+ (R10907, EC 1.1.1.363). Catalysed by glucose-6-phosphate 1-dehydrogenase: zwf.
2. D-Glucono-1,5-lactone 6-phosphate => 6-Phospho-D-gluconate. D-Glucono-1,5-lactone 6-phosphate + H2O <=> 6-Phospho-D-gluconate (R02035, EC 3.1.1.31). Catalysed by 6-phosphogluconolactonase: pgl (ACE11G_09160).
3. 6-Phospho-D-gluconate => D-Ribulose 5-phosphate. 6-Phospho-D-gluconate + NADP+ <=> D-Ribulose 5-phosphate + CO2 + NADPH + H+ (R01528, EC 1.1.1.44). Catalysed by 6-phosphogluconate dehydrogenase: gndA (ACE11G_00240), gnd (ACE11G_17620). Alternatively: 6-Phospho-D-gluconate + NAD+ <=> D-Ribulose 5-phosphate + CO2 + NADH + H+ (R10221, EC 1.1.1.343). Catalysed by 6-phosphogluconate dehydrogenase: gndA, gnd.
4. D-Ribulose 5-phosphate <=> D-Xylulose 5-phosphate (R01529, EC 5.1.3.1). Catalysed by ribulose-phosphate 3-epimerase: rpe (ACE11G_09260).
5. From the product of step 3: D-Ribulose 5-phosphate <=> D-Ribose 5-phosphate. D-Ribose 5-phosphate <=> D-Ribulose 5-phosphate (R01056, EC 5.3.1.6). Catalysed by ribose 5-phosphate isomerase B: ACE11G_10910.
6. D-Ribose 5-phosphate + D-Xylulose 5-phosphate <=> Sedoheptulose 7-phosphate + D-Glyceraldehyde 3-phosphate. Sedoheptulose 7-phosphate + D-Glyceraldehyde 3-phosphate <=> D-Ribose 5-phosphate + D-Xylulose 5-phosphate (R01641, EC 2.2.1.1). Catalysed by transketolase: tkt (ACE11G_09140).
7. Sedoheptulose 7-phosphate + D-Glyceraldehyde 3-phosphate <=> D-Erythrose 4-phosphate + D-Fructose 6-phosphate (R08575, EC 2.2.1.2). Catalysed by transaldolase: tal (ACE11G_09145).
8. D-Erythrose 4-phosphate + D-Xylulose 5-phosphate <=> D-Fructose 6-phosphate + D-Glyceraldehyde 3-phosphate. D-Fructose 6-phosphate + D-Glyceraldehyde 3-phosphate <=> D-Erythrose 4-phosphate + D-Xylulose 5-phosphate (R01067, EC 2.2.1.1). Catalysed by transketolase: tkt.
9. D-Fructose 6-phosphate <=> alpha-D-Glucose 6-phosphate. alpha-D-Glucose 6-phosphate <=> D-Fructose 6-phosphate (R13199, EC 5.3.1.9). Catalysed by glucose-6-phosphate isomerase: pgi (ACE11G_14075).
10. alpha-D-Glucose 6-phosphate <=> beta-D-Glucose 6-phosphate (R02739, EC 5.3.1.9). Catalysed by glucose-6-phosphate isomerase: pgi.

Reaction sequence 2 (genes listed for only part of it)
1. D-Ribulose 5-phosphate + Formaldehyde <=> D-arabino-Hex-3-ulose 6-phosphate. Reaction R05338.
2. D-arabino-Hex-3-ulose 6-phosphate <=> D-Fructose 6-phosphate. Reaction R05339.
3. D-Fructose 6-phosphate => D-Fructose 1,6-bisphosphate. ATP + D-Fructose 6-phosphate <=> ADP + D-Fructose 1,6-bisphosphate (R00756, EC 2.7.1.11). Catalysed by ATP-dependent phosphofructokinase / diphosphate-dependent phosphofructokinase: ACE11G_05440.
4. D-Fructose 1,6-bisphosphate <=> D-Glyceraldehyde 3-phosphate. D-Fructose 1,6-bisphosphate <=> Glycerone phosphate + D-Glyceraldehyde 3-phosphate (R01068, EC 4.1.2.13). Catalysed by fructose-bisphosphate aldolase, class II: fbaA (ACE11G_02345); fructose-bisphosphate aldolase / 2-amino-3,7-dideoxy-D-threo-hept-6-ulosonate synthase: ACE11G_13405.

Further reactions
  D-Ribose 5-phosphate <=> 5-Phospho-alpha-D-ribose 1-diphosphate. ATP + D-Ribose 5-phosphate <=> AMP + 5-Phospho-alpha-D-ribose 1-diphosphate (R01049, EC 2.7.6.1). Catalysed by ribose-phosphate pyrophosphokinase: ACE11G_13450.
  D-Fructose 6-phosphate <=> D-Fructose 1,6-bisphosphate. Diphosphate + D-Fructose 6-phosphate <=> Orthophosphate + D-Fructose 1,6-bisphosphate (R00764, EC 2.7.1.90). Catalysed by ATP-dependent phosphofructokinase / diphosphate-dependent phosphofructokinase: ACE11G_05440.
  D-Fructose 1,6-bisphosphate => D-Fructose 6-phosphate. D-Fructose 1,6-bisphosphate + H2O <=> D-Fructose 6-phosphate + Orthophosphate (R00762, EC 3.1.3.11). Catalysed by fructose-1,6-bisphosphatase II: glpX (ACE11G_12800).
  alpha-D-Glucose 6-phosphate <=> beta-D-Fructose 6-phosphate (R02740, EC 5.3.1.9). Catalysed by glucose-6-phosphate isomerase: pgi.
  alpha-D-Ribose 1-phosphate <=> D-Ribose 5-phosphate (R01057, EC 5.4.2.2). Catalysed by phosphoglucomutase: pgm (ACE11G_04610).
  2-Deoxy-D-ribose 5-phosphate <=> D-Glyceraldehyde 3-phosphate. 2-Deoxy-D-ribose 5-phosphate <=> D-Glyceraldehyde 3-phosphate + Acetaldehyde (R01066, EC 4.1.2.4). Catalysed by deoxyribose-phosphate aldolase: deoC (ACE11G_02765).

Name of this pathway: Pentose phosphate pathway - Gordonia sp. PS3
KEGG pathway gop00030
Class: Metabolism > Carbohydrate metabolism

Modules complete in this genome
  Pentose phosphate pathway (Pentose phosphate cycle) (M00004)
  PRPP biosynthesis, ribose-5P => PRPP (M00005)
  Pentose phosphate pathway, oxidative phase, glucose-6P => ribulose-5P (M00006)
  Pentose phosphate pathway, non-oxidative phase, fructose-6P => ribose-5P (M00007)
